Starch and sucrose metabolism in Ruminococcus sp. CAG:177
Subsystem of 1262952.0 (lanl/friendlyNets), a genome-scale metabolic model of Ruminococcus sp. CAG:177. It holds 5 reactions and 10 genes.
The model file names no subsystems; reactions are grouped by the subsystem or pathway that their identifiers have in BiGG, VMH, KEGG or MetaCyc, so a group may be only a fragment of its pathway.

1. maltose glucohydrolase (rxn00022_c0), EC 3.2.1.20
   H2O + Maltose → 2 D-Glucose  (cytosol)
   Genes: CDB42491.1

2. Maltose:phosphate 1-beta-D-glucosyltransferase (rxn01132_c0), EC 2.4.1.8
   Phosphate + Maltose ⇌ beta-D-Glucose 1-phosphate + D-Glucose  (cytosol)
   Genes: CDB41763.1

3. alpha,alpha-Trehalose glucohydrolase (rxn00007_c0), EC 3.2.1.28
   TRHL + H2O ⇌ 2 D-Glucose  (cytosol)
   Genes: CDB42128.1

4. ATP:alpha-D-glucose-1-phosphate adenylyltransferase (rxn00695_c0), EC 2.7.7.27
   ATP + Glucose-1-phosphate → ADPglucose + PPi  (cytosol)
   Genes: CDB41317.1 and CDB41316.1

5. cellobiose glucohydrolase (rxn00222_c0), EC 3.2.1.21, 3.2.1.74
   CELB + H2O → 2 D-Glucose  (cytosol)
   Genes: CDB41810.1 or CDB41130.1 or CDB41016.1 or CDB41127.1 or CDB41388.1